Amino Acid Metabolism in Achromobacter xylosoxidans
Subsystem of Achromobacter xylosoxidans GCA_039674625.1 (cristalzucsd/Achromobacter_xylosoxidans), a genome-scale metabolic model of Achromobacter xylosoxidans. It holds 4 reactions.
The model file names no subsystems; reactions are grouped by the subsystem or pathway that their identifiers have in BiGG, VMH, KEGG or MetaCyc, so a group may be only a fragment of its pathway.

- H2O + Gly glu L <=> L-Glutamate + Glycine in the cytoplasm. Aminopeptidase, no gene assigned.
- H2O + Gly asn L <=> Glycine + L-Asparagine in the cytoplasm. Aminopeptidase, no gene assigned.
- H2O + Gly pro L => Glycine + L-Proline in the cytoplasm. Aminopeptidase, no gene assigned.
- H2O + Ala L asp L <=> L-Aspartate + L-Alanine in the cytoplasm. Aminopeptidase, no gene assigned.